2572075.3 (emmamglass/Bacterial_Pathogens_GENRE_Database): Fatty acid biosynthesis
Organism: Campylobacter jejuni
41 reactions and 11 genes.
The model file names no subsystems; reactions are grouped by the subsystem or pathway that their identifiers have in BiGG, VMH, KEGG or MetaCyc, so a group may be only a fragment of its pathway.
Identifiers like cje:Cj0443 are KEGG genes, often of other species, which seem to stand in for this genome's matching genes.

- ATP + Acetyl-CoA + H2CO3 → Malonyl-CoA + ADP + Phosphate + H+ in the cytosol. ACCOACr (EC 6.4.1.2), encoded by cje:Cj1291c or cje:Cj0127c or cje:Cj0443 or cjj:CJJ81176_1307.
- H+ + Malonyl-CoA + ACP ⇌ CoA + Malonyl-acyl-carrierprotein- in the cytosol. FabD (EC 2.3.1.39, 2.3.1.85, 2.3.1.86), encoded by cje:Cj0116.
- Butyryl-ACP + Malonyl-acyl-carrierprotein- ⇌ 3-Oxohexanoyl-[acp] + CO2 + ACP in the cytosol. 3-oxo-hexanoyl-[acyl-carrier protein] synthase (EC 2.3.1.179, 2.3.1.180, 2.3.1.41), encoded by cje:Cj0442.
- D-3-Hydroxyhexanoyl-[acp] + NADP ⇌ NADPH + 3-Oxohexanoyl-[acp] in the cytosol. 3-Hydroxyhexanoyl-[Acyl-Carrier Protein] Reductase (EC 1.1.1.100, 2.3.1.85, 2.3.1.86), encoded by cje:Cj0435 or ccol:BN865_08040c or pmx:PERMA_1399.
- Myristoyl-ACP + Malonyl-acyl-carrierprotein- ⇌ 3-oxohexadecanoyl-acp + CO2 + ACP in the cytosol. 3-oxoacyl-[acyl-carrier-protein] synthase (EC 2.3.1.179, 2.3.1.180, 2.3.1.41), encoded by cje:Cj0442.
- R-3-hydroxypalmitoyl-acyl-carrierprotein- + NADP + 2 H+ ⇌ NADPH + 3-oxohexadecanoyl-acp in the cytosol. (3R)-3-Hydroxypalmitoyl-[acyl-carrier-protein]:NADP+ oxidoreductase (EC 1.1.1.100, 2.3.1.85, 2.3.1.86), encoded by cje:Cj0435 or ccol:BN865_08040c or pmx:PERMA_1399.
- Octanoyl-ACP + Malonyl-acyl-carrierprotein- ⇌ 3-oxodecanoyl-acp + CO2 + ACP in the cytosol. 3-oxo-decanoyl-[acyl-carrier protein] synthase (EC 2.3.1.179, 2.3.1.180, 2.3.1.41), encoded by cje:Cj0442.
- (R)-3-Hydroxydecanoyl-[acyl-carrier protein] + NADP ⇌ NADPH + H+ + 3-oxodecanoyl-acp in the cytosol. (3R)-3-Hydroxydecanoyl-[acyl-carrier-protein]:NADP+ oxidoreductase (EC 1.1.1.100, 2.3.1.85, 2.3.1.86), encoded by cje:Cj0435 or ccol:BN865_08040c or pmx:PERMA_1399.
- Dodecanoyl-ACP + Malonyl-acyl-carrierprotein- ⇌ 3-oxotetradecanoyl-acp + CO2 + ACP in the cytosol. Beta-Ketoacyl-Acp Synthetase (EC 2.3.1.179, 2.3.1.180, 2.3.1.41), encoded by cje:Cj0442.
- NADP + HMA ⇌ NADPH + 3-oxotetradecanoyl-acp in the cytosol. 3-Oxo-Meristoyl-[Acyl-Carrier Protein] Reductase (EC 1.1.1.100, 2.3.1.85, 2.3.1.86), encoded by cje:Cj0435 or ccol:BN865_08040c or pmx:PERMA_1399.
- Hexanoyl-ACP + H+ + Malonyl-acyl-carrierprotein- ⇌ 3-oxooctanoyl-acp + CO2 + ACP in the cytosol. 3-oxo-octanoyl-[acyl-carrier protein] synthase (EC 2.3.1.179, 2.3.1.180, 2.3.1.41), encoded by cje:Cj0442.
- (R)-3-Hydroxyoctanoyl-[acyl-carrier protein] + NADP ⇌ NADPH + H+ + 3-oxooctanoyl-acp in the cytosol. (3R)-3-Hydroxyoctanoyl-[acyl-carrier-protein]:NADP+ oxidoreductase (EC 1.1.1.100, 2.3.1.85, 2.3.1.86), encoded by cje:Cj0435 or ccol:BN865_08040c or pmx:PERMA_1399.
- Acetyl-ACP + Malonyl-acyl-carrierprotein- ⇌ Acetoacetyl-ACP + CO2 + ACP in the cytosol. Acetoacetyl-[Acyl-Carrier Protein] Synthase (EC 2.3.1.179, 2.3.1.180, 2.3.1.41), encoded by cje:Cj0442.
- (R)-3-Hydroxybutanoyl-[acyl-carrier protein] + NADP ⇌ NADPH + Acetoacetyl-ACP in the cytosol. (3R)-3-Hydroxybutanoyl-[acyl-carrier protein]:NADP+ oxidoreductase (EC 1.1.1.100, 2.3.1.85, 2.3.1.86), encoded by cje:Cj0435 or ccol:BN865_08040c or pmx:PERMA_1399.
- Decanoyl-ACP + Malonyl-acyl-carrierprotein- ⇌ 3-oxododecanoyl-acp + CO2 + ACP in the cytosol. 3-oxo-dodecanoyl-[acyl-carrier protein] synthase (EC 2.3.1.179, 2.3.1.180, 2.3.1.41), encoded by cje:Cj0442.
- D-3-Hydroxydodecanoyl-[acp] + NADP ⇌ NADPH + 3-oxododecanoyl-acp in the cytosol. 3-Oxo-Dodecanoyl-[Acyl-Carrier Protein] Reductase (EC 1.1.1.100, 2.3.1.85, 2.3.1.86), encoded by cje:Cj0435 or ccol:BN865_08040c or pmx:PERMA_1399.
- hexadecanoyl-acp + H+ + Malonyl-acyl-carrierprotein- ⇌ 3-Oxostearoyl-[acp] + CO2 + ACP in the cytosol. 3-Oxoacyl-[Acyl-Carrier-Protein] Synthase Homolog (EC 2.3.1.-, 2.3.1.179, 2.3.1.41), encoded by cje:Cj0442.
- NADPH + H+ + 3-Oxostearoyl-[acp] ⇌ 3-Hydroxystearoyl-[acp] + NADP in the cytosol. 3-oxoacyl-[acyl-carrier-protein] reductase (EC 1.1.1.100), encoded by cje:Cj0435 or ccol:BN865_08040c or pmx:PERMA_1399.
- 3-Hydroxystearoyl-[acp] ⇌ (2E)-Octadecenoyl-[acp] + H2O in the cytosol. 3-Hydroxyacyl-Thioester Dehydratase (EC 4.2.1.-), encoded by cje:Cj0273.
- Stearoyl-[acyl-carrier protein] + NAD ⇌ NADH + H+ + (2E)-Octadecenoyl-[acp] in the cytosol. Trans-Octadec-2-Enoyl-[Acyl-Carrier-Protein] Reductase (EC 1.3.1.-, 1.3.1.9), encoded by cje:Cj1400c.
- (R)-3-Hydroxyoctanoyl-[acyl-carrier protein] ⇌ (2E)-Octenoyl-[acp] + H2O in the cytosol. Fatty-Acid Synthase (EC 2.3.1.85, 2.3.1.86, 4.2.1.58), encoded by cje:Cj0273.
- NADPH + H+ + (2E)-Octenoyl-[acp] ⇌ NADP + Octanoyl-ACP in the cytosol. Enoyl-[Acyl-Carrier-Protein] Reductase (Nadph) (N-C8:0) (EC 1.3.1.10, 1.3.1.39, 2.3.1.85), encoded by cje:Cj1400c.
- NAD + Octanoyl-ACP ⇌ NADH + H+ + (2E)-Octenoyl-[acp] in the cytosol. Trans Oct-2-Enoyl-[Acp] Reductase (EC 1.3.1.9, 2.3.1.86), encoded by cje:Cj1400c.
- D-3-Hydroxyhexanoyl-[acp] ⇌ (2E)-Hexenoyl-[acp] + H2O in the cytosol. Fatty-Acid Synthase (EC 2.3.1.85, 2.3.1.86, 4.2.1.58), encoded by cje:Cj0273.
- NADPH + H+ + (2E)-Hexenoyl-[acp] ⇌ NADP + Hexanoyl-ACP in the cytosol. Enoyl-[Acyl-Carrier-Protein] Reductase (Nadph) (N-C6:0) (EC 1.3.1.10, 1.3.1.39, 2.3.1.85), encoded by cje:Cj1400c.
- NAD + Hexanoyl-ACP ⇌ NADH + H+ + (2E)-Hexenoyl-[acp] in the cytosol. Trans Hex-2-Enoyl-[Acp]-Reductase (EC 1.3.1.9, 2.3.1.86), encoded by cje:Cj1400c.
- (R)-3-Hydroxydecanoyl-[acyl-carrier protein] ⇌ (2E)-Decenoyl-[acp] + H2O + H+ in the cytosol. Fatty-Acid Synthase (EC 2.3.1.85, 2.3.1.86, 4.2.1.58), encoded by cje:Cj0273.
- NAD + Decanoyl-ACP ⇌ NADH + 2 H+ + (2E)-Decenoyl-[acp] in the cytosol. 2enoyl-acp reductase (c10:0) (EC 1.3.1.9, 2.3.1.86), encoded by cje:Cj1400c.
- NADPH + 2 H+ + (2E)-Decenoyl-[acp] ⇌ NADP + Decanoyl-ACP in the cytosol. Enoyl-[Acyl-Carrier-Protein] Reductase (Nadph) (N-C10:0) (EC 1.3.1.10, 2.3.1.85), encoded by cje:Cj1400c.
- (R)-3-Hydroxybutanoyl-[acyl-carrier protein] ⇌ But-2-enoyl-[acyl-carrier protein] + H2O in the cytosol. Crotonoyl-[Acyl-Carrier-Protein] Hydratase (EC 4.2.1.58), encoded by cje:Cj0273.
- NAD + Butyryl-ACP ⇌ NADH + 2 H+ + But-2-enoyl-[acyl-carrier protein] in the cytosol. 2enoyl-acp reductase (c4:0) (EC 1.3.1.9, 2.3.1.86), encoded by cje:Cj1400c.
- NADPH + 2 H+ + But-2-enoyl-[acyl-carrier protein] ⇌ NADP + Butyryl-ACP in the cytosol. Enoyl-[Acyl-Carrier-Protein] Reductase (Nadph) (N-C4:0) (EC 1.3.1.10), encoded by cje:Cj1400c.
- D-3-Hydroxydodecanoyl-[acp] ⇌ (2E)-Dodecenoyl-[acp] + H2O in the cytosol. Fatty-Acid Synthase (EC 2.3.1.85, 2.3.1.86, 4.2.1.58), encoded by cje:Cj0273.
- NAD + Dodecanoyl-ACP ⇌ NADH + 2 H+ + (2E)-Dodecenoyl-[acp] in the cytosol. Trans Dodec-2-Enoyl-[Acp] Reductase (EC 1.3.1.9, 2.3.1.86), encoded by cje:Cj1400c.
- NADPH + 2 H+ + (2E)-Dodecenoyl-[acp] ⇌ NADP + Dodecanoyl-ACP in the cytosol. Enoyl-[Acyl-Carrier-Protein] Reductase (Nadph) (N-C12:0) (EC 1.3.1.10, 1.3.1.39, 2.3.1.85), encoded by cje:Cj1400c.
- HMA ⇌ (2E)-Tetradecenoyl-[acp] + H2O in the cytosol. Fatty-Acid Synthase (EC 2.3.1.85, 2.3.1.86, 4.2.1.59), encoded by cje:Cj0273.
- NAD + Myristoyl-ACP ⇌ NADH + 2 H+ + (2E)-Tetradecenoyl-[acp] in the cytosol. C-acyltransferase(decarboxylating, oxoacyl- and enoyl-reducing) (EC 1.3.1.9, 2.3.1.86), encoded by cje:Cj1400c.
- NADP + Myristoyl-ACP ⇌ NADPH + 2 H+ + (2E)-Tetradecenoyl-[acp] in the cytosol. C-acyltransferase(decarboxylating, oxoacyl- and enoyl-reducing and (EC 1.3.1.10, 2.3.1.85), encoded by cje:Cj1400c.
- 2 H+ + R-3-hydroxypalmitoyl-acyl-carrierprotein- ⇌ (2E)-Hexadecenoyl-[acp] + H2O in the cytosol. Fatty-Acid Synthase (EC 2.3.1.85, 2.3.1.86, 4.2.1.61), encoded by cje:Cj0273.
- NADPH + H+ + (2E)-Hexadecenoyl-[acp] ⇌ NADP + hexadecanoyl-acp in the cytosol. Hexadecanoyl-[Acyl-Carrier Protein:Malonyl-Coa (EC 1.3.1.10, 2.3.1.85), encoded by cje:Cj1400c.
- NAD + hexadecanoyl-acp ⇌ NADH + H+ + (2E)-Hexadecenoyl-[acp] in the cytosol. 2enoyl-acp reductase (c16:0) (EC 1.3.1.9, 2.3.1.86), encoded by cje:Cj1400c.